One subsystem of Path2Models BMID000000140684, a genome-scale metabolic model of Acinetobacter baumannii (strain AB307-0294): 28 reactions and 42 genes.
The model assigns no subsystems; reactions are grouped by the KEGG pathway of their KEGG reaction, so a group may be only a fragment of its pathway. Arrows are two-way because the pipeline did not curate directions.

1. succinyl-CoA:acetoacetate CoA-transferase, EC 2.8.3.5
   acetoacetate + succinyl-CoA(5-) <-> acetoacetyl-CoA(4-) + succinate(2-)  (intracellular)
   Genes: ABBFA_001761 or ABBFA_001762

2. Acetyl-CoA:acetyl-CoA C-acetyltransferase, EC 2.3.1.16, 2.3.1.9
   CoA + acetoacetyl-CoA(4-) <-> 2 acetyl-CoA(4-)  (intracellular)
   Genes: ABBFA_000609 or ABBFA_000619 or ABBFA_001414 or ABBFA_001764 or ABBFA_002137

3. (S)-3-hydroxy-3-methylglutaryl-CoA acetoacetate-lyase (acetyl-CoA-forming), EC 4.1.3.4
   acetoacetate + acetyl-CoA(4-) <-> (3S)-3-hydroxy-3-methylglutaryl-CoA(5-)  (intracellular)
   Genes: ABBFA_002122 or ABBFA_002172 or MetaCyc_GKC3_2127_MONOMER

4. (S)-3-Hydroxy-3-methylglutaryl-CoA hydro-lyase (trans-3-methylglutaconyl-CoA-forming), EC 4.2.1.18
   H2O + 3-methylglutaconyl-CoA <-> (3S)-3-hydroxy-3-methylglutaryl-CoA(5-)  (intracellular)
   Genes: ABBFA_002120

5. acetyl-CoA:propanoyl-CoA 2-C-acetyltransferase, EC 2.3.1.16, 2.3.1.9
   CoA + 2-methylacetoacetyl-CoA(4-) <-> acetyl-CoA(4-) + propionyl-CoA(4-)  (intracellular)
   Genes: ABBFA_003231

6. (S)-Methylmalonate semialdehyde:NAD+ oxidoreductase (CoA-propanoylating), EC 1.2.1.27
   CoA + NAD(+) + (S)-methylmalonate semialdehyde <-> NADH(2-) + CO(2) + propionyl-CoA(4-)  (intracellular)
   Genes: ABBFA_001208 or ABBFA_003416

7. R07603, EC 1.2.4.4
   2 H(+) + (S)-3-methyl-2-oxovalerate + Thiamine diphosphate <-> CO(2) + 2-Methyl-1-hydroxybutyl-TPP  (intracellular)
   Genes: ABBFA_000531 or ABBFA_000765 or ABBFA_001793

8. R07604, EC 1.2.4.4
   H(+) + [Dihydrolipoyllysine-residue (2-methylpropanoyl)transferase] S-(2-methylbutanoyl)dihydrolipoyllysine + Thiamine diphosphate <-> 2-Methyl-1-hydroxybutyl-TPP + Enzyme N6-(lipoyl)lysine  (intracellular)
   Genes: ABBFA_000531 or ABBFA_000765 or ABBFA_001793

9. enzyme N6-(dihydrolipoyl)lysine:NAD+ oxidoreductase, EC 1.8.1.4
   H(+) + NADH(2-) + Enzyme N6-(lipoyl)lysine <-> dihydrolipoylprotein + NAD(+)  (intracellular)
   Genes: ABBFA_000531 or ABBFA_000765 or ABBFA_001793 or ABBFA_000763 or ABBFA_000764 or ABBFA_000154 or ABBFA_000155 or ABBFA_001794 or ABBFA_001795 or ABBFA_001796

10. (S)-2-methylbutanoyl-CoA:enzyme N6-(dihydrolipoyl)lysine S-(2-methylbutanoyl)transferase, EC 2.3.1.168
   dihydrolipoylprotein + 2-methylbutanoyl-CoA <-> CoA + [Dihydrolipoyllysine-residue (2-methylpropanoyl)transferase] S-(2-methylbutanoyl)dihydrolipoyllysine  (intracellular)
   Genes: ABBFA_000531 or ABBFA_000765 or ABBFA_001793

11. 3-Hydroxy-2-methylpropanoate:NAD+ oxidoreductase, EC 1.1.1.31, 1.1.1.35
   3-hydroxy-2-isobutyrate + NAD(+) <-> H(+) + NADH(2-) + (S)-methylmalonate semialdehyde  (intracellular)
   Genes: ABBFA_000607 or ABBFA_003230 or ABBFA_003415 or MetaCyc_GKC3_3424_MONOMER

12. (S)-Methylmalonate semialdehyde:NAD+ oxidoreductase, EC 1.2.1.3
   H2O + NAD(+) + (S)-methylmalonate semialdehyde <-> 2 H(+) + NADH(2-) + methylmalonate(2-)  (intracellular)
   Genes: ABBFA_001365 or ABBFA_002162

13. (2S,3S)-3-hydroxy-2-methylbutanoyl-CoA:NAD+ oxidoreductase, EC 1.1.1.178, 1.1.1.35
   H(+) + NADH(2-) + 2-methylacetoacetyl-CoA(4-) <-> (2S,3S)-3-hydroxy-2-methylbutanoyl-CoA(4-) + NAD(+)  (intracellular)
   Genes: ABBFA_000607 or ABBFA_003230

14. (2S,3S)-3-Hydroxy-2-methylbutanoyl-CoA hydro-liase, EC 4.2.1.17
   H2O + 2-methylbut-2-enoyl-CoA <-> (2S,3S)-3-hydroxy-2-methylbutanoyl-CoA(4-)  (intracellular)
   Genes: ABBFA_000607 or ABBFA_002196 or ABBFA_003230 or ABBFA_003412

15. L-leucine:NAD+ oxidoreductase (deaminating), EC 1.4.1.9
   H(+) + NADH(2-) + NH4(+) + 4-methyl-2-oxopentanoate <-> L-leucine zwitterion + H2O + NAD(+)  (intracellular)
   Genes: ABBFA_000557

16. L-Leucine:2-oxoglutarate aminotransferase, EC 2.6.1.42, 2.6.1.6, 2.6.1.67
   4-methyl-2-oxopentanoate + L-glutamate <-> L-leucine zwitterion + 2-oxoglutarate  (intracellular)
   Genes: ABBFA_000557 or MetaCyc_GKC3_563_MONOMER

17. L-Valine:2-oxoglutarate aminotransferase, EC 2.6.1.42, 2.6.1.6
   3-methyl-2-oxobutanoate + L-glutamate <-> L-valine zwitterion + 2-oxoglutarate  (intracellular)
   Genes: ABBFA_000557 or ABBFA_002019 or MetaCyc_GKC3_563_MONOMER

18. L-Isoleucine:2-oxoglutarate aminotransferase, EC 2.6.1.42, 2.6.1.67
   2-oxoglutarate + L-isoleucine zwitterion <-> (S)-3-methyl-2-oxovalerate + L-glutamate  (intracellular)
   Genes: ABBFA_000557 or MetaCyc_GKC3_563_MONOMER

19. L-Isoleucine:oxygen oxidoreductase (deaminating), EC 1.4.3.2
   H2O + L-isoleucine zwitterion + dioxygen <-> NH4(+) + hydrogen peroxide + (S)-3-methyl-2-oxovalerate  (intracellular)
   Genes: ABBFA_000557

20. L-Valine:NAD+ oxidoreductase(deaminating), EC 1.4.1.23, 1.4.1.9
   H(+) + NADH(2-) + NH4(+) + 3-methyl-2-oxobutanoate <-> L-valine zwitterion + H2O + NAD(+)  (intracellular)
   Genes: ABBFA_000557 or ABBFA_002019

21. L-3-amino-isobutanoate:2-oxoglutarate aminotransferase, EC 2.6.1.22
   2-oxoglutarate + (S)-3-aminoisobutyric acid zwitterion <-> L-glutamate + (S)-methylmalonate semialdehyde  (intracellular)

22. L-Alanine:3-oxopropanoate aminotransferase, EC 2.6.1.18
   L-alanine zwitterion + (S)-methylmalonate semialdehyde <-> (S)-3-aminoisobutyric acid zwitterion + pyruvate  (intracellular)
   Genes: ABBFA_001206

23. 3-Methylcrotonoyl-CoA:carbon-dioxide ligase (ADP-forming), EC 6.4.1.4
   H(+) + ADP + phosphate + 3-methylglutaconyl-CoA <-> ATP + 3-methylbut-2-enoyl-CoA + bicarbonate  (intracellular)
   Genes: ABBFA_002119 or ABBFA_002121

24. 3-Hydroxyisopentyl-CoA hydro-lyase, EC 4.2.1.17
   H2O + 3-methylbut-2-enoyl-CoA <-> 3-hydroxyisovaleryl-CoA  (intracellular)
   Genes: ABBFA_000607 or ABBFA_002196 or ABBFA_003230 or ABBFA_003412

25. 3-methylbutanoyl-CoA:(acceptor) 2,3-oxidoreductase, EC 1.3.8.4, 1.3.8.7, 1.3.99.10, 1.3.99.3
   H(+) + isovaleryl-CoA + FAD <-> H(+) + FADH2 + 3-methylbut-2-enoyl-CoA  (intracellular)
   Genes: ABBFA_002118 or ABBFA_000504 or ABBFA_001857 or ABBFA_002436

26. (S)-3-Hydroxyisobutyryl-CoA hydro-lyase, EC 4.2.1.17
   H2O + methacrylyl-CoA <-> (S)-3-hydroxyisobutyryl-CoA  (intracellular)
   Genes: ABBFA_000607 or ABBFA_002196 or ABBFA_003230 or ABBFA_003412

27. 2-methylpropanoyl-CoA:(acceptor) 2,3-oxidoreductase, EC 1.3.8.1, 1.3.8.7, 1.3.99.-, 1.3.99.12
   AH2 + methacrylyl-CoA <-> isobutyryl-CoA + an oxidized electron acceptor  (intracellular)
   Genes: ABBFA_000504 or ABBFA_001857 or ABBFA_002436

28. (S)-2-methylbutanoyl-CoA:acceptor 2,3-oxidoreductase, EC 1.3.8.1, 1.3.8.7, 1.3.99.12, 1.3.99.2, 1.3.99.3
   AH2 + 2-methylbut-2-enoyl-CoA <-> 2-methylbutanoyl-CoA + an oxidized electron acceptor  (intracellular)
   Genes: ABBFA_000504 or ABBFA_001857 or ABBFA_002436

Subsystem: Valine, leucine and isoleucine degradation